ecModel (SysBioChalmers/EnzymeConstrained_humanModels): Exchange/demand reactions (part 2 of 4)
Organism: Homo sapiens
1320 reactions and 9 genes.

304. HMR_9042
   methionine [extracellular] → methionine [boundary]

305. Sink phe L[c]
   phenylalanine [cytosol] → phenylalanine [boundary] Closed in the default model.

306. (reversible)
   phenylalanine [boundary] → phenylalanine [extracellular]

307. HMR_9043
   phenylalanine [extracellular] → phenylalanine [boundary]

308. Sink thr L[c]
   threonine [cytosol] → threonine [boundary] Closed in the default model.

309. (reversible)
   threonine [boundary] → threonine [extracellular]

310. HMR_9044
   threonine [extracellular] → threonine [boundary]

311. Sink trp L[c]
   tryptophan [cytosol] → tryptophan [boundary] Closed in the default model.

312. (reversible)
   tryptophan [boundary] → tryptophan [extracellular]

313. HMR_9045
   tryptophan [extracellular] → tryptophan [boundary]

314. Sink val L[c]
   valine [cytosol] → valine [boundary] Closed in the default model.

315. (reversible)
   valine [boundary] → valine [extracellular]

316. HMR_9046
   valine [extracellular] → valine [boundary]

317. Sink ala L[c]
   alanine [cytosol] → alanine [boundary] Closed in the default model.

318. (reversible)
   alanine [boundary] → alanine [extracellular]

319. HMR_9061
   alanine [extracellular] → alanine [boundary]

320. Sink arg L[c]
   arginine [cytosol] → arginine [boundary] Closed in the default model.

321. (reversible)
   arginine [boundary] → arginine [extracellular]

322. HMR_9066
   arginine [extracellular] → arginine [boundary]

323. Sink asn L[c]
   asparagine [cytosol] → asparagine [boundary] Closed in the default model.

324. (reversible)
   asparagine [boundary] → asparagine [extracellular]

325. HMR_9062
   asparagine [extracellular] → asparagine [boundary]

326. Sink asp L[c]
   aspartate [cytosol] → aspartate [boundary] Closed in the default model.

327. (reversible)
   aspartate [boundary] → aspartate [extracellular]

328. HMR_9070
   aspartate [extracellular] → aspartate [boundary]

329. Sink cys L[c]
   cysteine [cytosol] → cysteine [boundary] Closed in the default model.

330. (reversible)
   cysteine [boundary] → cysteine [extracellular]

331. HMR_9065
   cysteine [extracellular] → cysteine [boundary]

332. Sink gln L[c]
   glutamine [cytosol] → glutamine [boundary] Closed in the default model.

333. (reversible)
   glutamine [boundary] → glutamine [extracellular]

334. HMR_9063
   glutamine [extracellular] → glutamine [boundary]

335. Sink glu L[c]
   glutamate [cytosol] → glutamate [boundary] Closed in the default model.

336. (reversible)
   glutamate [boundary] → glutamate [extracellular]

337. HMR_9071
   glutamate [extracellular] → glutamate [boundary]

338. Sink pro L[c]
   proline [cytosol] → proline [boundary] Closed in the default model.

339. (reversible)
   proline [boundary] → proline [extracellular]

340. HMR_9068
   proline [extracellular] → proline [boundary]

341. Sink ser L[c]
   serine [cytosol] → serine [boundary] Closed in the default model.

342. (reversible)
   serine [boundary] → serine [extracellular]

343. HMR_9069
   serine [extracellular] → serine [boundary]

344. Sink tyr L[c]
   tyrosine [cytosol] → tyrosine [boundary] Closed in the default model.

345. (reversible)
   tyrosine [boundary] → tyrosine [extracellular]

346. HMR_9064
   tyrosine [extracellular] → tyrosine [boundary]

347. Sink_gly[c]
   glycine [cytosol] → glycine [boundary] Closed in the default model.

348. (reversible)
   glycine [boundary] → glycine [extracellular]

349. HMR_9067
   glycine [extracellular] → glycine [boundary]

350. DM_CE5026[c]
   5-S-glutathionyl-L-dopa [cytosol] → 5-S-glutathionyl-L-dopa [boundary] Closed in the default model.

351. DM_CE5025[c]
   5-S-glutathionyl-dopamine [cytosol] → 5-S-glutathionyl-dopamine [boundary] Closed in the default model.

352. Exchange of 5-S-Glutathionyl-Dopamine  (reversible)
   5-S-glutathionyl-dopamine [boundary] → 5-S-glutathionyl-dopamine [extracellular]

353. Exchange of 5-S-Glutathionyl-Dopamine
   5-S-glutathionyl-dopamine [extracellular] → 5-S-glutathionyl-dopamine [boundary]

354. DM_CE4888[c]
   dopaminochrome [cytosol] → dopaminochrome [boundary] Closed in the default model.

355. DM_4abut[c]
   4-aminobutyrate [cytosol] → 4-aminobutyrate [boundary] Closed in the default model.

356. (reversible)
   4-aminobutyrate [boundary] → 4-aminobutyrate [extracellular]

357. HMR_9091
   4-aminobutyrate [extracellular] → 4-aminobutyrate [boundary]

358. DM_dopa[c]
   dopamine [cytosol] → dopamine [boundary] Closed in the default model.

359. (reversible)
   dopamine [boundary] → dopamine [extracellular]

360. HMR_9092
   dopamine [extracellular] → dopamine [boundary]

361. DM_srtn[c]
   serotonin [cytosol] → serotonin [boundary] Closed in the default model.

362. (reversible)
   serotonin [boundary] → serotonin [extracellular]

363. HMR_9412
   serotonin [extracellular] → serotonin [boundary]

364. DM_adrnl[c]
   adrenaline [cytosol] → adrenaline [boundary] Closed in the default model.

365. (reversible)
   adrenaline [boundary] → adrenaline [extracellular]

366. HMR_9095
   adrenaline [extracellular] → adrenaline [boundary]

367. DM_hista[c]
   histamine [cytosol] → histamine [boundary] Closed in the default model.

368. Exchange of Histamine  (reversible)
   histamine [boundary] → histamine [extracellular]

369. Exchange of Histamine
   histamine [extracellular] → histamine [boundary]

370. DM_kynate[c]
   4-hydroxy-2-quinolinecarboxylic acid [cytosol] → 4-hydroxy-2-quinolinecarboxylic acid [boundary] Closed in the default model.

371. DM_nrpphr[c]
   noradrenaline [cytosol] → noradrenaline [boundary] Closed in the default model.

372. (reversible)
   noradrenaline [boundary] → noradrenaline [extracellular]

373. HMR_9093
   noradrenaline [extracellular] → noradrenaline [boundary]

374. DM_tym[c]
   tyramine [cytosol] → tyramine [boundary] Closed in the default model.

375. Exchange of Tyramine (reversible)
   tyramine [boundary] → tyramine [extracellular]

376. Exchange of Tyramine
   tyramine [extracellular] → tyramine [boundary]

377. DM_Lkynr[c]
   kynurenine [cytosol] → kynurenine [boundary] Closed in the default model.

378. Exchange of L-Kynurenine (reversible)
   kynurenine [boundary] → kynurenine [extracellular]

379. Exchange of L-Kynurenine
   kynurenine [extracellular] → kynurenine [boundary]

380. DM_cbl2[m]
   cob(II)alamin [mitochondria] → cob(II)alamin [boundary] Closed in the default model.

381. DM_cbl1[m]
   cob(I)alamin [mitochondria] → cob(I)alamin [boundary] Closed in the default model.

382. DM_btn[m]
   biotin [mitochondria] → biotin [boundary] Closed in the default model.

383. DM_btn[n]
   biotin [nucleus] → biotin [boundary] Closed in the default model.

384. (reversible)
   H2O [boundary] → H2O [extracellular]

385. (reversible)
   O2 [boundary] → O2 [extracellular]

386. (reversible)
   CO2 [boundary] → CO2 [extracellular]

387. (reversible)
   Pi [boundary] → Pi [extracellular]

388. (reversible)
   NH3 [boundary] → NH3 [extracellular]

389. (reversible)
   Na+ [boundary] → Na+ [extracellular]

390. (reversible)
   H+ [boundary] → H+ [extracellular]

391. (reversible)
   K+ [boundary] → K+ [extracellular]

392. (reversible)
   ADP [boundary] → ADP [extracellular]

393. (reversible)
   AMP [boundary] → AMP [extracellular]

394. (reversible)
   CMP [boundary] → CMP [extracellular]

395. (reversible)
   GDP [boundary] → GDP [extracellular]

396. (reversible)
   GTP [boundary] → GTP [extracellular]

397. (reversible)
   H2O2 [boundary] → H2O2 [extracellular]

398. (reversible)
   NAD+ [boundary] → NAD+ [extracellular]

399. (reversible)
   NADP+ [boundary] → NADP+ [extracellular]

400. (reversible)
   UDP [boundary] → UDP [extracellular]

401. Exchange of ATP  (reversible)
   ATP [boundary] → ATP [extracellular]

402. Exchange of Flavin Adenine Dinucleotide Oxidized (reversible)
   FAD [boundary] → FAD [extracellular]

403. Exchange of Coenzyme A (reversible)
   CoA [boundary] → CoA [extracellular]

404. Exchange of Ppi (reversible)
   PPi [boundary] → PPi [extracellular]

405. Exchange of Ammonia  (reversible)
   NH4+ [boundary] → NH4+ [extracellular]

406. Glycogenin Protein Assembly (arm)
   22 alanine + 12 arginine + 12 asparagine + 26 aspartate + 1400 ATP + 6 cysteine + 15 glutamate + 14 glutamine + 18 glycine + 1400 H2O + 9 histidine + 12 isoleucine + 39 leucine + 18 lysine + 8 methionine + 20 phenylalanine + 15 proline + 31 serine + 25 threonine + 7 tryptophan + 13 tyrosine + 28 valine → pmet_r1402  (cytosol)
   Genes: GYG2 or GYG1

407. Glycogenin Protein Assembly (No1)
   0.015179 prot_O15488 [extracellular] + pmet_r1402 [cytosol] → 1050 ADP [cytosol] + 350 AMP [cytosol] + glycogenin [cytosol] + 1050 Pi [cytosol] + 350 PPi [cytosol]
   Genes: GYG2

408. Glycogenin Protein Assembly (No2)
   0.015179 prot_P46976 [extracellular] + pmet_r1402 [cytosol] → 1050 ADP [cytosol] + 350 AMP [cytosol] + glycogenin [cytosol] + 1050 Pi [cytosol] + 350 PPi [cytosol]
   Genes: GYG1

409. Alkaline Ceramidase 1 (Acer1) Or Alkaline Ceramidase 3 (Acer3) (No1)
   H2O [endoplasmic reticulum] + dihydroceramide pool [endoplasmic reticulum] + 1.6614e-07 prot_Q9NUN7 [extracellular] → sphinganine [endoplasmic reticulum] + R Total [endoplasmic reticulum]
   Genes: ACER3

410. Alkaline Ceramidase 2 (Acer2) Or Alkaline Ceramidase 3 (Acer3) (arm)
   ceramide pool + H2O → pmet_ACER21g  (Golgi apparatus)
   Genes: ACER3 or ACER2

411. Alkaline Ceramidase 2 (Acer2) Or Alkaline Ceramidase 3 (Acer3) (No1)
   1.6614e-07 prot_Q9NUN7 [extracellular] + pmet_ACER21g [Golgi apparatus] → sphingosine [Golgi apparatus] + R Total [Golgi apparatus]
   Genes: ACER3

412. Alkaline Ceramidase 2 (Acer2) Or Alkaline Ceramidase 3 (Acer3) (No2)
   3.0466e-05 prot_Q5QJU3 [extracellular] + pmet_ACER21g [Golgi apparatus] → sphingosine [Golgi apparatus] + R Total [Golgi apparatus]
   Genes: ACER2

413. HMR_7108
   benzo[a]pyrene [extracellular] → benzo[a]pyrene [boundary]

414. (reversible)
   benzo[a]pyrene [boundary] → benzo[a]pyrene [extracellular]

415. HMR_7110
   naphthalene [extracellular] → naphthalene [boundary]

416. (reversible)
   naphthalene [boundary] → naphthalene [extracellular]

417. HMR_7112
   aflatoxin B1 [extracellular] → aflatoxin B1 [boundary]

418. (reversible)
   aflatoxin B1 [boundary] → aflatoxin B1 [extracellular]

419. HMR_7114
   trichloroethene [extracellular] → trichloroethene [boundary]

420. (reversible)
   trichloroethene [boundary] → trichloroethene [extracellular]

421. HMR_7116
   bromobenzene [extracellular] → bromobenzene [boundary]

422. (reversible)
   bromobenzene [boundary] → bromobenzene [extracellular]

423. HMR_7118
   7,12-dimethylbenz[a]anthracene [extracellular] → 7,12-dimethylbenz[a]anthracene [boundary]

424. (reversible)
   7,12-dimethylbenz[a]anthracene [boundary] → 7,12-dimethylbenz[a]anthracene [extracellular]

425. HMR_7120
   4-(n-nitrosomethylamino)-1-(3-pyridyl)-1-butanone [extracellular] → 4-(n-nitrosomethylamino)-1-(3-pyridyl)-1-butanone [boundary]

426. (reversible)
   4-(n-nitrosomethylamino)-1-(3-pyridyl)-1-butanone [boundary] → 4-(n-nitrosomethylamino)-1-(3-pyridyl)-1-butanone [extracellular]

427. HMR_7122
   1-nitronaphthalene [extracellular] → 1-nitronaphthalene [boundary]

428. (reversible)
   1-nitronaphthalene [boundary] → 1-nitronaphthalene [extracellular]

429. HMR_7124
   1,1-dichloroethylene [extracellular] → 1,1-dichloroethylene [boundary]

430. (reversible)
   1,1-dichloroethylene [boundary] → 1,1-dichloroethylene [extracellular]

431. HMR_7126
   1,2-dibromoethane [extracellular] → 1,2-dibromoethane [boundary]

432. (reversible)
   1,2-dibromoethane [boundary] → 1,2-dibromoethane [extracellular]

433. HMR_9024
   chylomicron [extracellular] → chylomicron [boundary]

434. (reversible)
   chylomicron [boundary] → chylomicron [extracellular]

435. HMR_9808
   propanoate [extracellular] → propanoate [boundary]

436. (reversible)
   propanoate [boundary] → propanoate [extracellular]

437. HMR_9809
   butyrate [extracellular] → butyrate [boundary]

438. (reversible)
   butyrate [boundary] → butyrate [extracellular]

439. HMR_9810
   valeric acid [extracellular] → valeric acid [boundary]

440. (reversible)
   valeric acid [boundary] → valeric acid [extracellular]

441. HMR_9811
   hexanoic acid [extracellular] → hexanoic acid [boundary]

442. (reversible)
   hexanoic acid [boundary] → hexanoic acid [extracellular]

443. HMR_9812
   heptylic acid [extracellular] → heptylic acid [boundary]

444. (reversible)
   heptylic acid [boundary] → heptylic acid [extracellular]

445. HMR_9813
   octanoic acid [extracellular] → octanoic acid [boundary]

446. (reversible)
   octanoic acid [boundary] → octanoic acid [extracellular]

447. HMR_9814
   nonanoic acid [extracellular] → nonanoic acid [boundary]

448. (reversible)
   nonanoic acid [boundary] → nonanoic acid [extracellular]

449. HMR_9815
   decanoic acid [extracellular] → decanoic acid [boundary]

450. (reversible)
   decanoic acid [boundary] → decanoic acid [extracellular]

451. HMR_9816
   undecylic acid [extracellular] → undecylic acid [boundary]

452. (reversible)
   undecylic acid [boundary] → undecylic acid [extracellular]

453. HMR_9033
   NEFA blood pool in [extracellular] → NEFA blood pool in [boundary]

454. (reversible)
   NEFA blood pool in [boundary] → NEFA blood pool in [extracellular]

455. HMR_9034
   glucose [extracellular] → glucose [boundary]

456. (reversible)
   glucose [boundary] → glucose [extracellular]

457. HMR_9036
   linolenate [extracellular] → linolenate [boundary]

458. (reversible)
   linolenate [boundary] → linolenate [extracellular]

459. HMR_9049
   VLDL [extracellular] → VLDL [boundary]

460. (reversible)
   VLDL [boundary] → VLDL [extracellular]

461. HMR_9052
   chylomicron remnant [extracellular] → chylomicron remnant [boundary]

462. (reversible)
   chylomicron remnant [boundary] → chylomicron remnant [extracellular]

463. HMR_9053
   VLDL remnant [extracellular] → VLDL remnant [boundary]

464. (reversible)
   VLDL remnant [boundary] → VLDL remnant [extracellular]

465. HMR_9055
   LDL remnant [extracellular] → LDL remnant [boundary]

466. (reversible)
   LDL remnant [boundary] → LDL remnant [extracellular]

467. HMR_9074
   sulfate [extracellular] → sulfate [boundary]

468. (reversible)
   sulfate [boundary] → sulfate [extracellular]

469. HMR_9075
   urate [extracellular] → urate [boundary]

470. (reversible)
   urate [boundary] → urate [extracellular]

471. HMR_9076
   Fe2+ [extracellular] → Fe2+ [boundary]

472. (reversible)
   Fe2+ [boundary] → Fe2+ [extracellular]

473. HMR_9078
   HCO3- [extracellular] → HCO3- [boundary]

474. (reversible)
   HCO3- [boundary] → HCO3- [extracellular]

475. HMR_9080
   zinc [extracellular] → zinc [boundary]

476. (reversible)
   zinc [boundary] → zinc [extracellular]

477. HMR_9082
   Ca2+ [extracellular] → Ca2+ [boundary]

478. (reversible)
   Ca2+ [boundary] → Ca2+ [extracellular]

479. HMR_9084
   ethanolamine [extracellular] → ethanolamine [boundary]

480. (reversible)
   ethanolamine [boundary] → ethanolamine [extracellular]

481. HMR_9085
   glycerol [extracellular] → glycerol [boundary]

482. (reversible)
   glycerol [boundary] → glycerol [extracellular]

483. HMR_9086
   acetate [extracellular] → acetate [boundary]

484. (reversible)
   acetate [boundary] → acetate [extracellular]

485. HMR_9087
   ornithine [extracellular] → ornithine [boundary]

486. (reversible)
   ornithine [boundary] → ornithine [extracellular]

487. HMR_9094
   5-hydroxy-L-tryptophan [extracellular] → 5-hydroxy-L-tryptophan [boundary]

488. (reversible)
   5-hydroxy-L-tryptophan [boundary] → 5-hydroxy-L-tryptophan [extracellular]

489. HMR_9096
   Fe3+ [extracellular] → Fe3+ [boundary]

490. (reversible)
   Fe3+ [boundary] → Fe3+ [extracellular]

491. HMR_9097
   D-aspartate [extracellular] → D-aspartate [boundary]

492. (reversible)
   D-aspartate [boundary] → D-aspartate [extracellular]

493. HMR_9098
   D-alanine [extracellular] → D-alanine [boundary]

494. (reversible)
   D-alanine [boundary] → D-alanine [extracellular]

495. HMR_9099
   ethanol [extracellular] → ethanol [boundary]

496. (reversible)
   ethanol [boundary] → ethanol [extracellular]

497. HMR_9100
   5-formyl-THF [extracellular] → 5-formyl-THF [boundary]

498. (reversible)
   5-formyl-THF [boundary] → 5-formyl-THF [extracellular]

499. HMR_9101
   PNP [extracellular] → PNP [boundary]

500. (reversible)
   PNP [boundary] → PNP [extracellular]

501. HMR_9105
   thiamin-P [extracellular] → thiamin-P [boundary]

502. (reversible)
   thiamin-P [boundary] → thiamin-P [extracellular]

503. HMR_9107
   heme [extracellular] → heme [boundary]

504. (reversible)
   heme [boundary] → heme [extracellular]

505. HMR_9108
   dihydroneopterin [extracellular] → dihydroneopterin [boundary]

506. (reversible)
   dihydroneopterin [boundary] → dihydroneopterin [extracellular]

507. HMR_9110
   biocytin [extracellular] → biocytin [boundary]

508. (reversible)
   biocytin [boundary] → biocytin [extracellular]

509. HMR_9111
   heparan sulfate proteoglycan [extracellular] → heparan sulfate proteoglycan [boundary]

510. (reversible)
   heparan sulfate proteoglycan [boundary] → heparan sulfate proteoglycan [extracellular]

511. HMR_9113
   keratan sulfate I [extracellular] → keratan sulfate I [boundary]

512. (reversible)
   keratan sulfate I [boundary] → keratan sulfate I [extracellular]

513. HMR_9114
   keratan sulfate I, degradation product 1 [extracellular] → keratan sulfate I, degradation product 1 [boundary]

514. (reversible)
   keratan sulfate I, degradation product 1 [boundary] → keratan sulfate I, degradation product 1 [extracellular]

515. HMR_9115
   keratan sulfate II (core 2-linked) [extracellular] → keratan sulfate II (core 2-linked) [boundary]

516. (reversible)
   keratan sulfate II (core 2-linked) [boundary] → keratan sulfate II (core 2-linked) [extracellular]

517. HMR_9116
   keratan sulfate II (core 4-linked) [extracellular] → keratan sulfate II (core 4-linked) [boundary]

518. (reversible)
   keratan sulfate II (core 4-linked) [boundary] → keratan sulfate II (core 4-linked) [extracellular]

519. HMR_9117
   chondroitin sulfate A (GalNAc4S-GlcA) proteoglycan [extracellular] → chondroitin sulfate A (GalNAc4S-GlcA) proteoglycan [boundary]

520. (reversible)
   chondroitin sulfate A (GalNAc4S-GlcA) proteoglycan [boundary] → chondroitin sulfate A (GalNAc4S-GlcA) proteoglycan [extracellular]

521. HMR_9118
   chondroitin sulfate B - dermatan sulfate (IdoA2S-GalNAc4S) proteoglycan [extracellular] → chondroitin sulfate B - dermatan sulfate (IdoA2S-GalNAc4S) proteoglycan [boundary]

522. (reversible)
   chondroitin sulfate B - dermatan sulfate (IdoA2S-GalNAc4S) proteoglycan [boundary] → chondroitin sulfate B - dermatan sulfate (IdoA2S-GalNAc4S) proteoglycan [extracellular]

523. HMR_9119
   chondroitin sulfate C (GalNAc6S-GlcA) proteoglycan [extracellular] → chondroitin sulfate C (GalNAc6S-GlcA) proteoglycan [boundary]

524. (reversible)
   chondroitin sulfate C (GalNAc6S-GlcA) proteoglycan [boundary] → chondroitin sulfate C (GalNAc6S-GlcA) proteoglycan [extracellular]

525. HMR_9120
   chondroitin sulfate D (GlcNAc6S-GlcA2S) proteoglycan [extracellular] → chondroitin sulfate D (GlcNAc6S-GlcA2S) proteoglycan [boundary]

526. (reversible)
   chondroitin sulfate D (GlcNAc6S-GlcA2S) proteoglycan [boundary] → chondroitin sulfate D (GlcNAc6S-GlcA2S) proteoglycan [extracellular]

527. HMR_9121
   chondroitin sulfate E (GalNAc4,6diS-GlcA) proteoglycan [extracellular] → chondroitin sulfate E (GalNAc4,6diS-GlcA) proteoglycan [boundary]

528. (reversible)
   chondroitin sulfate E (GalNAc4,6diS-GlcA) proteoglycan [boundary] → chondroitin sulfate E (GalNAc4,6diS-GlcA) proteoglycan [extracellular]

529. HMR_9122
   hyaluronate [extracellular] → hyaluronate [boundary]

530. (reversible)
   hyaluronate [boundary] → hyaluronate [extracellular]

531. HMR_9123
   hyaluronan biosynthesis, precursor 1 [extracellular] → hyaluronan biosynthesis, precursor 1 [boundary]

532. (reversible)
   hyaluronan biosynthesis, precursor 1 [boundary] → hyaluronan biosynthesis, precursor 1 [extracellular]

533. HMR_9124
   de-Fuc form of PA6 [extracellular] → de-Fuc form of PA6 [boundary]

534. (reversible)
   de-Fuc form of PA6 [boundary] → de-Fuc form of PA6 [extracellular]

535. HMR_9125
   PA6 [extracellular] → PA6 [boundary]

536. (reversible)
   PA6 [boundary] → PA6 [extracellular]

537. HMR_9126
   n2m2nmasn [extracellular] → n2m2nmasn [boundary]

538. (reversible)
   n2m2nmasn [boundary] → n2m2nmasn [extracellular]

539. HMR_9129
   estradiol-17beta 3-glucuronide [extracellular] → estradiol-17beta 3-glucuronide [boundary]

540. (reversible)
   estradiol-17beta 3-glucuronide [boundary] → estradiol-17beta 3-glucuronide [extracellular]

541. HMR_9132
   acetoacetate [extracellular] → acetoacetate [boundary]

542. (reversible)
   acetoacetate [boundary] → acetoacetate [extracellular]

543. HMR_9133
   pyruvate [extracellular] → pyruvate [boundary]

544. (reversible)
   pyruvate [boundary] → pyruvate [extracellular]

545. HMR_9134
   (R)-3-hydroxybutanoate [extracellular] → (R)-3-hydroxybutanoate [boundary]

546. (reversible)
   (R)-3-hydroxybutanoate [boundary] → (R)-3-hydroxybutanoate [extracellular]

547. HMR_9135
   L-lactate [extracellular] → L-lactate [boundary]

548. (reversible)
   L-lactate [boundary] → L-lactate [extracellular]

549. HMR_9136
   D-lactate [extracellular] → D-lactate [boundary]

550. (reversible)
   D-lactate [boundary] → D-lactate [extracellular]

551. HMR_9137
   mannose [extracellular] → mannose [boundary]

552. (reversible)
   mannose [boundary] → mannose [extracellular]

553. HMR_9139
   fructose [extracellular] → fructose [boundary]

554. (reversible)
   fructose [boundary] → fructose [extracellular]

555. HMR_9140
   galactose [extracellular] → galactose [boundary]

556. (reversible)
   galactose [boundary] → galactose [extracellular]

557. HMR_9141
   ADP-ribose [extracellular] → ADP-ribose [boundary]

558. (reversible)
   ADP-ribose [boundary] → ADP-ribose [extracellular]

559. HMR_9143
   riboflavin [extracellular] → riboflavin [boundary]

560. (reversible)
   riboflavin [boundary] → riboflavin [extracellular]

561. HMR_9150
   chloride [extracellular] → chloride [boundary]

562. (reversible)
   chloride [boundary] → chloride [extracellular]

563. HMR_9154
   gamma-tocotrienol [extracellular] → gamma-tocotrienol [boundary]

564. (reversible)
   gamma-tocotrienol [boundary] → gamma-tocotrienol [extracellular]

565. HMR_9156
   dITP [extracellular] → dITP [boundary]

566. (reversible)
   dITP [boundary] → dITP [extracellular]

567. HMR_9159
   thiamin [extracellular] → thiamin [boundary]

568. (reversible)
   thiamin [boundary] → thiamin [extracellular]

569. HMR_9160
   hydrogen-cyanide [extracellular] → hydrogen-cyanide [boundary]

570. (reversible)
   hydrogen-cyanide [boundary] → hydrogen-cyanide [extracellular]

571. HMR_9161
   homoserine [extracellular] → homoserine [boundary]

572. (reversible)
   homoserine [boundary] → homoserine [extracellular]

573. HMR_9163
   leukotriene F4 [extracellular] → leukotriene F4 [boundary]

574. (reversible)
   leukotriene F4 [boundary] → leukotriene F4 [extracellular]

575. HMR_9165
   oxalate [extracellular] → oxalate [boundary]

576. (reversible)
   oxalate [boundary] → oxalate [extracellular]

577. HMR_9167
   lipoic acid [extracellular] → lipoic acid [boundary]

578. (reversible)
   lipoic acid [boundary] → lipoic acid [extracellular]

579. HMR_9168
   glucosamine [extracellular] → glucosamine [boundary]

580. (reversible)
   glucosamine [boundary] → glucosamine [extracellular]

581. HMR_9169
   selenate [extracellular] → selenate [boundary]

582. (reversible)
   selenate [boundary] → selenate [extracellular]

583. HMR_9171
   2-acetyl-1-alkyl-sn-glycero-3-phosphocholine [extracellular] → 2-acetyl-1-alkyl-sn-glycero-3-phosphocholine [boundary]

584. (reversible)
   2-acetyl-1-alkyl-sn-glycero-3-phosphocholine [boundary] → 2-acetyl-1-alkyl-sn-glycero-3-phosphocholine [extracellular]

585. HMR_9205
   10-formyl-THF [extracellular] → 10-formyl-THF [boundary]

586. (reversible)
   10-formyl-THF [boundary] → 10-formyl-THF [extracellular]

587. HMR_9206
   10-formyl-THF-glu(5) [extracellular] → 10-formyl-THF-glu(5) [boundary]

588. (reversible)
   10-formyl-THF-glu(5) [boundary] → 10-formyl-THF-glu(5) [extracellular]

589. HMR_9207
   10-formyl-THF-glu(6) [extracellular] → 10-formyl-THF-glu(6) [boundary]

590. (reversible)
   10-formyl-THF-glu(6) [boundary] → 10-formyl-THF-glu(6) [extracellular]

591. HMR_9208
   10-formyl-THF-glu(7) [extracellular] → 10-formyl-THF-glu(7) [boundary]

592. (reversible)
   10-formyl-THF-glu(7) [boundary] → 10-formyl-THF-glu(7) [extracellular]

593. HMR_9216
   2-hydroxybutyrate [extracellular] → 2-hydroxybutyrate [boundary]

594. (reversible)
   2-hydroxybutyrate [boundary] → 2-hydroxybutyrate [extracellular]

595. HMR_9218
   3,4-dihydroxyphenylethyleneglycol [extracellular] → 3,4-dihydroxyphenylethyleneglycol [boundary]

596. (reversible)
   3,4-dihydroxyphenylethyleneglycol [boundary] → 3,4-dihydroxyphenylethyleneglycol [extracellular]

597. HMR_9219
   L-dopa [extracellular] → L-dopa [boundary]

598. (reversible)
   L-dopa [boundary] → L-dopa [extracellular]

599. HMR_9220
   cGMP [extracellular] → cGMP [boundary]

600. (reversible)
   cGMP [boundary] → cGMP [extracellular]

601. HMR_9230
   5alpha-dihydrotestosterone-glucuronide [extracellular] → 5alpha-dihydrotestosterone-glucuronide [boundary]

602. (reversible)
   5alpha-dihydrotestosterone-glucuronide [boundary] → 5alpha-dihydrotestosterone-glucuronide [extracellular]

603. HMR_9232
   pentaglutamyl-folate(DHF) [extracellular] → pentaglutamyl-folate(DHF) [boundary]

604. (reversible)
   pentaglutamyl-folate(DHF) [boundary] → pentaglutamyl-folate(DHF) [extracellular]

605. HMR_9234
   5-methyl-THF [extracellular] → 5-methyl-THF [boundary]

606. (reversible)
   5-methyl-THF [boundary] → 5-methyl-THF [extracellular]

607. HMR_9235
   pentaglutamyl-folate(THF) [extracellular] → pentaglutamyl-folate(THF) [boundary]

608. (reversible)
   pentaglutamyl-folate(THF) [boundary] → pentaglutamyl-folate(THF) [extracellular]

609. HMR_9236
   hexaglutamyl-folate(DHF) [extracellular] → hexaglutamyl-folate(DHF) [boundary]

610. (reversible)
   hexaglutamyl-folate(DHF) [boundary] → hexaglutamyl-folate(DHF) [extracellular]

611. HMR_9238
   hexaglutamyl-folate(THF) [extracellular] → hexaglutamyl-folate(THF) [boundary]

612. (reversible)
   hexaglutamyl-folate(THF) [boundary] → hexaglutamyl-folate(THF) [extracellular]

613. HMR_9239
   heptaglutamyl-folate(DHF) [extracellular] → heptaglutamyl-folate(DHF) [boundary]

614. (reversible)
   heptaglutamyl-folate(DHF) [boundary] → heptaglutamyl-folate(DHF) [extracellular]

615. HMR_9240
   heptaglutamyl-folate(THF) [extracellular] → heptaglutamyl-folate(THF) [boundary]

616. (reversible)
   heptaglutamyl-folate(THF) [boundary] → heptaglutamyl-folate(THF) [extracellular]

617. HMR_9243
   acetone [extracellular] → acetone [boundary]

618. (reversible)
   acetone [boundary] → acetone [extracellular]

619. HMR_9247
   acetylcholine [extracellular] → acetylcholine [boundary]

620. (reversible)
   acetylcholine [boundary] → acetylcholine [extracellular]

621. HMR_9253
   adenine [extracellular] → adenine [boundary]

622. (reversible)
   adenine [boundary] → adenine [extracellular]

623. HMR_9254
   adenosine [extracellular] → adenosine [boundary]

624. (reversible)
   adenosine [boundary] → adenosine [extracellular]

625. HMR_9257
   etiocholan-3alpha-ol-17-one 3-glucuronide [extracellular] → etiocholan-3alpha-ol-17-one 3-glucuronide [boundary]

626. (reversible)
   etiocholan-3alpha-ol-17-one 3-glucuronide [boundary] → etiocholan-3alpha-ol-17-one 3-glucuronide [extracellular]

627. HMR_9258
   1-alkyl-2-lysoglycerol-3-phosphocholine [extracellular] → 1-alkyl-2-lysoglycerol-3-phosphocholine [boundary]

628. (reversible)
   1-alkyl-2-lysoglycerol-3-phosphocholine [boundary] → 1-alkyl-2-lysoglycerol-3-phosphocholine [extracellular]

629. HMR_9260
   beta-alanine [extracellular] → beta-alanine [boundary]

630. (reversible)
   beta-alanine [boundary] → beta-alanine [extracellular]

631. HMR_9264
   androsterone-glucuronide [extracellular] → androsterone-glucuronide [boundary]

632. (reversible)
   androsterone-glucuronide [boundary] → androsterone-glucuronide [extracellular]

633. HMR_9268
   20alpha-hydroxy-4-pregnen-3-one [extracellular] → 20alpha-hydroxy-4-pregnen-3-one [boundary]

634. (reversible)
   20alpha-hydroxy-4-pregnen-3-one [boundary] → 20alpha-hydroxy-4-pregnen-3-one [extracellular]

635. HMR_9269
   aquacob(III)alamin [extracellular] → aquacob(III)alamin [boundary]

636. (reversible)
   aquacob(III)alamin [boundary] → aquacob(III)alamin [extracellular]

637. HMR_9270
   L-arabinose [extracellular] → L-arabinose [boundary]

638. (reversible)
   L-arabinose [boundary] → L-arabinose [extracellular]

639. HMR_9271
   bilirubin-bisglucuronoside [extracellular] → bilirubin-bisglucuronoside [boundary]

640. (reversible)
   bilirubin-bisglucuronoside [boundary] → bilirubin-bisglucuronoside [extracellular]

641. HMR_9272
   bilirubin-monoglucuronoside [extracellular] → bilirubin-monoglucuronoside [boundary]

642. (reversible)
   bilirubin-monoglucuronoside [boundary] → bilirubin-monoglucuronoside [extracellular]

643. HMR_9275
   cAMP [extracellular] → cAMP [boundary]

644. (reversible)
   cAMP [boundary] → cAMP [extracellular]

645. HMR_9279
   cys-gly [extracellular] → cys-gly [boundary]

646. (reversible)
   cys-gly [boundary] → cys-gly [extracellular]

647. HMR_9285
   cholesterol [extracellular] → cholesterol [boundary]

648. (reversible)
   cholesterol [boundary] → cholesterol [extracellular]

649. HMR_9286
   citrate [extracellular] → citrate [boundary]

650. (reversible)
   citrate [boundary] → citrate [extracellular]

651. HMR_9290
   creatine [extracellular] → creatine [boundary]

652. (reversible)
   creatine [boundary] → creatine [extracellular]

653. HMR_9292
   L-carnitine [extracellular] → L-carnitine [boundary]

654. (reversible)
   L-carnitine [boundary] → L-carnitine [extracellular]

655. HMR_9295
   cytidine [extracellular] → cytidine [boundary]

656. (reversible)
   cytidine [boundary] → cytidine [extracellular]

657. HMR_9296
   deoxycytidine [extracellular] → deoxycytidine [boundary]

658. (reversible)
   deoxycytidine [boundary] → deoxycytidine [extracellular]

659. HMR_9297
   deoxyadenosine [extracellular] → deoxyadenosine [boundary]

660. (reversible)
   deoxyadenosine [boundary] → deoxyadenosine [extracellular]

661. HMR_9300
   deoxyguanosine [extracellular] → deoxyguanosine [boundary]

662. (reversible)
   deoxyguanosine [boundary] → deoxyguanosine [extracellular]

663. HMR_9301
   dehydroascorbic acid [extracellular] → dehydroascorbic acid [boundary]

664. (reversible)
   dehydroascorbic acid [boundary] → dehydroascorbic acid [extracellular]

665. HMR_9303
   dihydrofolate [extracellular] → dihydrofolate [boundary]

666. (reversible)
   dihydrofolate [boundary] → dihydrofolate [extracellular]

667. HMR_9304
   digalactosylceramidesulfate [extracellular] → digalactosylceramidesulfate [boundary]

668. (reversible)
   digalactosylceramidesulfate [boundary] → digalactosylceramidesulfate [extracellular]

669. HMR_9305
   deoxyinosine [extracellular] → deoxyinosine [boundary]

670. (reversible)
   deoxyinosine [boundary] → deoxyinosine [extracellular]

671. HMR_9310
   deoxyuridine [extracellular] → deoxyuridine [boundary]

672. (reversible)
   deoxyuridine [boundary] → deoxyuridine [extracellular]

673. HMR_9315
   16-glucuronide-estriol [extracellular] → 16-glucuronide-estriol [boundary]

674. (reversible)
   16-glucuronide-estriol [boundary] → 16-glucuronide-estriol [extracellular]

675. HMR_9317
   estrone 3-sulfate [extracellular] → estrone 3-sulfate [boundary]

676. (reversible)
   estrone 3-sulfate [boundary] → estrone 3-sulfate [extracellular]

677. HMR_9330
   6-deoxy-L-galactose [extracellular] → 6-deoxy-L-galactose [boundary]

678. (reversible)
   6-deoxy-L-galactose [boundary] → 6-deoxy-L-galactose [extracellular]

679. HMR_9338
   (5-L-glutamyl)-L-amino acid [extracellular] → (5-L-glutamyl)-L-amino acid [boundary]

680. (reversible)
   (5-L-glutamyl)-L-amino acid [boundary] → (5-L-glutamyl)-L-amino acid [extracellular]

681. HMR_9343
   GMP [extracellular] → GMP [boundary]

682. (reversible)
   GMP [boundary] → GMP [extracellular]

683. HMR_9346
   GQ1b [extracellular] → GQ1b [boundary]

684. (reversible)
   GQ1b [boundary] → GQ1b [extracellular]

685. HMR_9348
   guanosine [extracellular] → guanosine [boundary]

686. (reversible)
   guanosine [boundary] → guanosine [extracellular]

687. HMR_9350
   GSSG [extracellular] → GSSG [boundary]

688. (reversible)
   GSSG [boundary] → GSSG [extracellular]

689. HMR_9351
   GSH [extracellular] → GSH [boundary]

690. (reversible)
   GSH [boundary] → GSH [extracellular]

691. HMR_9359
   IDP [extracellular] → IDP [boundary]

692. (reversible)
   IDP [boundary] → IDP [extracellular]

693. HMR_9360
   IMP [extracellular] → IMP [boundary]

694. (reversible)
   IMP [boundary] → IMP [extracellular]

695. HMR_9361
   inositol [extracellular] → inositol [boundary]

696. (reversible)
   inositol [boundary] → inositol [extracellular]

697. HMR_9362
   inosine [extracellular] → inosine [boundary]

698. (reversible)
   inosine [boundary] → inosine [extracellular]

699. HMR_9364
   leukotriene A4 [extracellular] → leukotriene A4 [boundary]

700. (reversible)
   leukotriene A4 [boundary] → leukotriene A4 [extracellular]

701. HMR_9365
   leukotriene B4 [extracellular] → leukotriene B4 [boundary]

702. (reversible)
   leukotriene B4 [boundary] → leukotriene B4 [extracellular]

703. HMR_9366
   leukotriene C4 [extracellular] → leukotriene C4 [boundary]

704. (reversible)
   leukotriene C4 [boundary] → leukotriene C4 [extracellular]

705. HMR_9367
   LTD4 [extracellular] → LTD4 [boundary]

706. (reversible)
   LTD4 [boundary] → LTD4 [extracellular]

707. HMR_9370
   maltose [extracellular] → maltose [boundary]

708. (reversible)
   maltose [boundary] → maltose [extracellular]

709. HMR_9371
   maltotriose [extracellular] → maltotriose [boundary]

710. (reversible)
   maltotriose [boundary] → maltotriose [extracellular]

711. HMR_9372
   methanol [extracellular] → methanol [boundary]

712. (reversible)
   methanol [boundary] → methanol [extracellular]

713. HMR_9383
   O2- [extracellular] → O2- [boundary]

714. (reversible)
   O2- [boundary] → O2- [extracellular]

715. HMR_9386
   hydroxide [extracellular] → hydroxide [boundary]

716. (reversible)
   hydroxide [boundary] → hydroxide [extracellular]

717. HMR_9394
   D-proline [extracellular] → D-proline [boundary]

718. (reversible)
   D-proline [boundary] → D-proline [extracellular]

719. HMR_9395
   prostaglandin D2 [extracellular] → prostaglandin D2 [boundary]

720. (reversible)
   prostaglandin D2 [boundary] → prostaglandin D2 [extracellular]

721. HMR_9396
   prostaglandin E1 [extracellular] → prostaglandin E1 [boundary]

722. (reversible)
   prostaglandin E1 [boundary] → prostaglandin E1 [extracellular]

723. HMR_9397
   prostaglandin E2 [extracellular] → prostaglandin E2 [boundary]

724. (reversible)
   prostaglandin E2 [boundary] → prostaglandin E2 [extracellular]

725. HMR_9398
   prostaglandin F2alpha [extracellular] → prostaglandin F2alpha [boundary]

726. (reversible)
   prostaglandin F2alpha [boundary] → prostaglandin F2alpha [extracellular]

727. HMR_9404
   retinoate [extracellular] → retinoate [boundary]

728. (reversible)
   retinoate [boundary] → retinoate [extracellular]

729. HMR_9411
   sphingosine-1-phosphate [extracellular] → sphingosine-1-phosphate [boundary]

730. (reversible)
   sphingosine-1-phosphate [boundary] → sphingosine-1-phosphate [extracellular]

731. HMR_9416
   sucrose [extracellular] → sucrose [boundary]

732. (reversible)
   sucrose [boundary] → sucrose [extracellular]

733. HMR_9417
   D-tagatose [extracellular] → D-tagatose [boundary]

734. (reversible)
   D-tagatose [boundary] → D-tagatose [extracellular]

735. HMR_9423
   thymidine [extracellular] → thymidine [boundary]

736. (reversible)
   thymidine [boundary] → thymidine [extracellular]

737. HMR_9424
   thyroxine [extracellular] → thyroxine [boundary]

738. (reversible)
   thyroxine [boundary] → thyroxine [extracellular]

739. HMR_9426
   trehalose [extracellular] → trehalose [boundary]

740. (reversible)
   trehalose [boundary] → trehalose [extracellular]

741. HMR_9427
   triiodothyronine [extracellular] → triiodothyronine [boundary]

742. (reversible)
   triiodothyronine [boundary] → triiodothyronine [extracellular]

743. HMR_9430
   testosterone glucuronide [extracellular] → testosterone glucuronide [boundary]

744. (reversible)
   testosterone glucuronide [boundary] → testosterone glucuronide [extracellular]

745. HMR_9433
   thromboxane A2 [extracellular] → thromboxane A2 [boundary]

746. (reversible)
   thromboxane A2 [boundary] → thromboxane A2 [extracellular]

747. HMR_9436
   UMP [extracellular] → UMP [boundary]

748. (reversible)
   UMP [boundary] → UMP [extracellular]

749. HMR_9438
   urea [extracellular] → urea [boundary]

750. (reversible)
   urea [boundary] → urea [extracellular]

751. HMR_9439
   uridine [extracellular] → uridine [boundary]

752. (reversible)
   uridine [boundary] → uridine [extracellular]

753. HMR_9440
   UTP [extracellular] → UTP [boundary]

754. (reversible)
   UTP [boundary] → UTP [extracellular]

755. HMR_9445
   16-hydroxyhexadecanoic acid [extracellular] → 16-hydroxyhexadecanoic acid [boundary]

756. (reversible)
   16-hydroxyhexadecanoic acid [boundary] → 16-hydroxyhexadecanoic acid [extracellular]

757. HMR_9447
   galactosylglycerol [extracellular] → galactosylglycerol [boundary]

758. (reversible)
   galactosylglycerol [boundary] → galactosylglycerol [extracellular]

759. HMR_9448
   maltodecaose [extracellular] → maltodecaose [boundary]

760. (reversible)
   maltodecaose [boundary] → maltodecaose [extracellular]

761. HMR_9450
   XTP [extracellular] → XTP [boundary]